Nucleotide metabolism - Nicotiana attenuata (coyote tobacco)
KEGG pathway nau01232
Organism: Nicotiana attenuata (coyote tobacco) (Eukaryotes > Plants > Eudicots > Nightshade family)
Projected from a reference pathway through KEGG orthologs, so not all of it need apply to this organism.
Class: Pathway map

Deoxyribonucleotide biosynthesis, ADP/GDP/CDP/UDP => dATP/dGTP/dCTP/dUTP (module M00053, complete in this genome)
1) ADP => dADP. dADP + Thioredoxin disulfide + H2O <=> Thioredoxin + ADP (R02017, EC 1.17.4.1). Catalysed by ribonucleoside-diphosphate reductase subunit M1: 109238566, 109242226; ribonucleoside-diphosphate reductase subunit M2: 109208108.
2) dADP <=> dATP. ATP + dADP <=> ADP + dATP (R01137, EC 2.7.4.6). Catalysed by nucleoside-diphosphate kinase: 109214531, 109224375, 109225672, 109237437, 109239259, 109243945.
3) New starting compound: GDP => dGDP. dGDP + Thioredoxin disulfide + H2O <=> GDP + Thioredoxin (R02019, EC 1.17.4.1). Catalysed by ribonucleoside-diphosphate reductase subunit M1: 109238566, 109242226; ribonucleoside-diphosphate reductase subunit M2: 109208108.
4) dGDP <=> dGTP. ATP + dGDP <=> ADP + dGTP (R01857, EC 2.7.4.6). Catalysed by nucleoside-diphosphate kinase: 109214531, 109224375, 109225672, 109237437, 109239259, 109243945.
5) New starting compound: CDP => dCDP. dCDP + Thioredoxin disulfide + H2O <=> Thioredoxin + CDP (R02024, EC 1.17.4.1). Catalysed by ribonucleoside-diphosphate reductase subunit M1: 109238566, 109242226; ribonucleoside-diphosphate reductase subunit M2: 109208108.
6) dCDP <=> dCTP. ATP + dCDP <=> ADP + dCTP (R02326, EC 2.7.4.6). Catalysed by nucleoside-diphosphate kinase: 109214531, 109224375, 109225672, 109237437, 109239259, 109243945.
7) New starting compound: UDP <=> dUDP. dUDP + Thioredoxin disulfide + H2O <=> Thioredoxin + UDP (R02018, EC 1.17.4.1). Catalysed by ribonucleoside-diphosphate reductase subunit M1: 109238566, 109242226; ribonucleoside-diphosphate reductase subunit M2: 109208108.
8) dUDP <=> dUTP. ATP + dUDP <=> ADP + dUTP (R02331, EC 2.7.4.6). Catalysed by nucleoside-diphosphate kinase: 109214531, 109224375, 109225672, 109237437, 109239259, 109243945.

Pyrimidine deoxyribonucleotide biosynthesis, UDP => dTTP (module M00938, complete in this genome)
1) UDP <=> dUDP. Reaction R02018 (109238566, 109242226, 109208108), as in step 7 of module M00053.
2) dUDP <=> dUTP. Reaction R02331 (109214531, 109224375, 109225672, 109237437, 109239259, 109243945), as in step 8 of module M00053.
3) dUTP => dUMP. dUTP + H2O <=> dUMP + Diphosphate (R02100, EC 3.6.1.23). Catalysed by dUTP diphosphatase: 109213520, 109216177, 109225123.
4) dUMP => dTMP. dUMP + 5,10-Methylenetetrahydrofolate <=> Dihydrofolate + dTMP (R02101, EC 2.1.1.45). Catalysed by dihydrofolate reductase / thymidylate synthase: 109223692, 109229673.
5) dTMP => dTDP. ATP + dTMP <=> ADP + dTDP (R02094, EC 2.7.4.9). Catalysed by dTMP kinase: 109212165, 109239010.
6) dTDP <=> dTTP. ATP + dTDP <=> ADP + dTTP (R02093, EC 2.7.4.6). Catalysed by nucleoside-diphosphate kinase: 109214531, 109224375, 109225672, 109237437, 109239259, 109243945.

Guanine ribonucleotide biosynthesis, IMP => GDP,GTP (module M00050, complete in this genome)
1) IMP => Xanthosine 5'-phosphate. IMP + NAD+ + H2O <=> Xanthosine 5'-phosphate + NADH + H+ (R01130, EC 1.1.1.205). Catalysed by IMP dehydrogenase: 109212974, 109234350.
2) Xanthosine 5'-phosphate => GMP. ATP + Xanthosine 5'-phosphate + Ammonia <=> AMP + Diphosphate + GMP (R01230, EC 6.3.5.2). Catalysed by GMP synthase (glutamine-hydrolysing): 109212588. Alternatively: ATP + Xanthosine 5'-phosphate + L-Glutamine + H2O <=> AMP + Diphosphate + GMP + L-Glutamate (R01231, EC 6.3.5.2). Catalysed by GMP synthase (glutamine-hydrolysing): 109212588.
3) GMP <=> GDP. ATP + GMP <=> ADP + GDP (R00332, EC 2.7.4.8). Catalysed by guanylate kinase: 109208827, 109217036.
4) GDP <=> GTP. ATP + GDP <=> ADP + GTP (R00330, EC 2.7.4.6). Catalysed by nucleoside-diphosphate kinase: 109214531, 109224375, 109225672, 109237437, 109239259, 109243945.

Pyrimidine ribonucleotide biosynthesis, UMP => UDP/UTP,CDP/CTP (module M00052, complete in this genome)
1) UMP <=> UDP. ATP + UMP <=> ADP + UDP (R00158, EC 2.7.4.14, 2.7.4.22). Catalysed by uridylate kinase: 109225650; UMP-CMP kinase: 109212548, 109215550, 109240611.
2) UDP <=> UTP. ATP + UDP <=> ADP + UTP (R00156, EC 2.7.4.6). Catalysed by nucleoside-diphosphate kinase: 109214531, 109224375, 109225672, 109237437, 109239259, 109243945.
3) UTP => CTP. ATP + UTP + Ammonia <=> ADP + Orthophosphate + CTP (R00571, EC 6.3.4.2). Catalysed by CTP synthase: 109211219, 109225865, 109227165, 109237423. Alternatively: ATP + UTP + L-Glutamine + H2O <=> ADP + Orthophosphate + CTP + L-Glutamate (R00573, EC 6.3.4.2). Catalysed by CTP synthase: 109211219, 109225865, 109227165, 109237423.
4) CTP <=> CDP. ATP + CDP <=> ADP + CTP (R00570, EC 2.7.4.6). Catalysed by nucleoside-diphosphate kinase: 109214531, 109224375, 109225672, 109237437, 109239259, 109243945.

Adenine ribonucleotide biosynthesis, IMP => ADP,ATP (module M00049, complete in this genome)
1) IMP => N6-(1,2-Dicarboxyethyl)-AMP. GTP + IMP + L-Aspartate <=> GDP + Orthophosphate + N6-(1,2-Dicarboxyethyl)-AMP (R01135, EC 6.3.4.4). Catalysed by adenylosuccinate synthase: 109225349, 109233108.
2) N6-(1,2-Dicarboxyethyl)-AMP => AMP. N6-(1,2-Dicarboxyethyl)-AMP <=> Fumarate + AMP (R01083, EC 4.3.2.2). Catalysed by adenylosuccinate lyase: 109234566, 109238973.
3) AMP <=> ADP. ATP + AMP <=> 2 ADP (R00127, EC 2.7.4.3). Catalysed by adenylate kinase: 109208725, 109213022, 109215457, 109222501, 109223190, 109229574, 109233445, 109239362, 109242102; adenylate kinase: 109233997, 109238326.
4) ADP <=> ATP. ATP + NDP <=> ADP + Nucleoside triphosphate (R00331, EC 2.7.4.6). Catalysed by nucleoside-diphosphate kinase: 109214531, 109224375, 109225672, 109237437, 109239259, 109243945.

Adenine ribonucleotide degradation, AMP => Urate (module M00958, partly present)
1) AMP => IMP. AMP + H2O <=> IMP + Ammonia (R00181, EC 3.5.4.6). Catalysed by AMP deaminase: 109218251, 109241555.
2) IMP => Inosine. IMP + H2O <=> Inosine + Orthophosphate (R01126, EC 3.1.3.5). Catalysed by 5'/3'-nucleotidase: 109207220, 109211432, 109212736, 109225645.
3) From the substrate of step 1: AMP => Adenosine. AMP + H2O <=> Adenosine + Orthophosphate (R00183, EC 3.1.3.5). Catalysed by 5'/3'-nucleotidase: 109207220, 109211432, 109212736, 109225645.
4) Adenosine => Inosine. Reaction R01560. No gene is listed for this step.
5) Inosine <=> Hypoxanthine. Reaction R01863. No gene is listed for this step.
6) Hypoxanthine => Xanthine. Hypoxanthine + NAD+ + H2O <=> Xanthine + NADH + H+ (R01768, EC 1.17.1.4). Catalysed by xanthine dehydrogenase/oxidase: 109241093. Alternatively: Hypoxanthine + Oxygen + H2O <=> Xanthine + Hydrogen peroxide (R01769, EC 1.17.3.2). Catalysed by xanthine dehydrogenase/oxidase: 109241093.
7) Xanthine => Urate. Xanthine + NAD+ + H2O <=> Urate + NADH + H+ (R02103, EC 1.17.1.4). Catalysed by xanthine dehydrogenase/oxidase: 109241093. Alternatively: Xanthine + H2O + Oxygen <=> Urate + Hydrogen peroxide (R02107, EC 1.17.3.2). Catalysed by xanthine dehydrogenase/oxidase: 109241093.

Further reactions
GMP => Guanosine. GMP + H2O <=> Guanosine + Orthophosphate (R01227, EC 3.1.3.5). Catalysed by 5'/3'-nucleotidase: 109207220, 109211432, 109212736, 109225645.
ADP => AMP. ADP + H2O <=> AMP + Orthophosphate (R00122, EC 3.6.1.5). Catalysed by apyrase: 109219199; apyrase: 109213050, 109219741, 109233140, 109239449.
Adenine <=> AMP. AMP + Diphosphate <=> Adenine + 5-Phospho-alpha-D-ribose 1-diphosphate (R00190, EC 2.4.2.7). Catalysed by adenine phosphoribosyltransferase: 109231380, 109232035, 109235861, 109237790.
Hypoxanthine => IMP. IMP + Diphosphate <=> Hypoxanthine + 5-Phospho-alpha-D-ribose 1-diphosphate (R01132, EC 2.4.2.8). Catalysed by hypoxanthine phosphoribosyltransferase: 109243011.
GDP => GMP. GDP + H2O <=> GMP + Orthophosphate (R00328, EC 3.6.1.5). Catalysed by apyrase: 109219199; apyrase: 109213050, 109219741, 109233140, 109239449.
dGMP => Deoxyguanosine. dGMP + H2O <=> Deoxyguanosine + Orthophosphate (R01968, EC 3.1.3.5, 3.1.3.89). Catalysed by 5'/3'-nucleotidase: 109207220, 109211432, 109212736, 109225645; 5'-deoxynucleotidase: 109220177, 109235284.
Guanine => GMP. GMP + Diphosphate <=> Guanine + 5-Phospho-alpha-D-ribose 1-diphosphate (R01229, EC 2.4.2.8). Catalysed by hypoxanthine phosphoribosyltransferase: 109243011.
dGMP <=> dGDP. ATP + dGMP <=> ADP + dGDP (R02090, EC 2.7.4.8). Catalysed by guanylate kinase: 109208827, 109217036.
CDP => CMP. CDP + H2O <=> CMP + Orthophosphate (R00514, EC 3.6.1.5). Catalysed by apyrase: 109219199; apyrase: 109213050, 109219741, 109233140, 109239449.
Uracil => UMP. UMP + Diphosphate <=> Uracil + 5-Phospho-alpha-D-ribose 1-diphosphate (R00966, EC 2.4.2.9). Catalysed by uracil phosphoribosyltransferase: 109229458.
UMP => Uridine. UMP + H2O <=> Uridine + Orthophosphate (R00963, EC 3.1.3.5). Catalysed by 5'/3'-nucleotidase: 109207220, 109211432, 109212736, 109225645.
Uridine => UMP. ATP + Uridine <=> ADP + UMP (R00964, EC 2.7.1.48). Catalysed by uridine kinase: 109205324, 109210494, 109214072, 109227293, 109230838, 109233134, 109241383.
Uridine => UMP. GTP + Uridine <=> GDP + UMP (R00968, EC 2.7.1.48). Catalysed by uridine kinase: 109205324, 109210494, 109214072, 109227293, 109230838, 109233134, 109241383.
Uridine => Uracil. Uridine + H2O <=> Uracil + D-Ribose (R01080, EC 3.2.2.3). Catalysed by uridine nucleosidase: 109218316, 109227298.
CMP => Cytidine. CMP + H2O <=> Cytidine + Orthophosphate (R00511, EC 3.1.3.5, 3.1.3.91). Catalysed by 5'/3'-nucleotidase: 109207220, 109211432, 109212736, 109225645; 7-methylguanosine nucleotidase: 109209556.
Cytidine => CMP. ATP + Cytidine <=> ADP + CMP (R00513, EC 2.7.1.48). Catalysed by uridine kinase: 109205324, 109210494, 109214072, 109227293, 109230838, 109233134, 109241383.
CMP <=> CDP. ATP + CMP <=> ADP + CDP (R00512, EC 2.7.4.14). Catalysed by UMP-CMP kinase: 109212548, 109215550, 109240611.
Cytidine => CMP. GTP + Cytidine <=> GDP + CMP (R00517, EC 2.7.1.48). Catalysed by uridine kinase: 109205324, 109210494, 109214072, 109227293, 109230838, 109233134, 109241383.
Cytidine => Uridine. Cytidine + H2O <=> Uridine + Ammonia (R01878, EC 3.5.4.5). Catalysed by cytidine deaminase: 109227059.
dCTP => dCMP. dCTP + H2O <=> dCMP + Diphosphate (R01668, EC 3.6.1.12). Catalysed by dCTP diphosphatase: 109205877, 109210852, 109221228, 109221271.
dCMP => dUMP. dCMP + H2O <=> dUMP + Ammonia (R01663, EC 3.5.4.12). Catalysed by dCMP deaminase: 109223632.
dUMP => dUDP. ATP + dUMP <=> ADP + dUDP (R02098, EC 2.7.4.9). Catalysed by dTMP kinase: 109212165, 109239010.
dUMP => Deoxyuridine. dUMP + H2O <=> Deoxyuridine + Orthophosphate (R02102, EC 3.1.3.5, 3.1.3.89). Catalysed by 5'/3'-nucleotidase: 109207220, 109211432, 109212736, 109225645; 5'-deoxynucleotidase: 109220177, 109235284.
Deoxyuridine => dUMP. ATP + Deoxyuridine <=> ADP + dUMP (R02099, EC 2.7.1.21). Catalysed by thymidine kinase: 109230772, 109235745.
dCMP => Deoxycytidine. dCMP + H2O <=> Deoxycytidine + Orthophosphate (R01664, EC 3.1.3.5, 3.1.3.89). Catalysed by 5'/3'-nucleotidase: 109207220, 109211432, 109212736, 109225645; 5'-deoxynucleotidase: 109220177, 109235284.
dCMP <=> dCDP. ATP + dCMP <=> ADP + dCDP (R01665, EC 2.7.4.14). Catalysed by UMP-CMP kinase: 109212548, 109215550, 109240611.
Deoxycytidine => Deoxyuridine. Deoxycytidine + H2O <=> Deoxyuridine + Ammonia (R02485, EC 3.5.4.5). Catalysed by cytidine deaminase: 109227059.
dTMP => Thymidine. dTMP + H2O <=> Thymidine + Orthophosphate (R01569, EC 3.1.3.5, 3.1.3.89). Catalysed by 5'/3'-nucleotidase: 109207220, 109211432, 109212736, 109225645; 5'-deoxynucleotidase: 109220177, 109235284.
Thymidine => dTMP. ATP + Thymidine <=> ADP + dTMP (R01567, EC 2.7.1.21). Catalysed by thymidine kinase: 109230772, 109235745.
dTDP => dTMP. dTDP + H2O <=> dTMP + Orthophosphate (R02092, EC 3.6.1.5). Catalysed by apyrase: 109219199; apyrase: 109213050, 109219741, 109233140, 109239449.
dTTP => dTDP. dTTP + H2O <=> dTDP + Orthophosphate (R02095, EC 3.6.1.5). Catalysed by apyrase: 109219199; apyrase: 109213050, 109219741, 109233140, 109239449.
dTTP => dTMP. dTTP + H2O <=> dTMP + Diphosphate (R11323, EC 3.6.1.9). Catalysed by ectonucleotide pyrophosphatase/phosphodiesterase family member 1/3: 109228496, 109228497.
Adenosine <=> AMP. ATP + Adenosine <=> ADP + AMP (R00185, EC 2.7.1.20). Catalysed by adenosine kinase: 109229616, 109236569.
Xanthine => Xanthosine 5'-phosphate. Xanthosine 5'-phosphate + Diphosphate <=> Xanthine + 5-Phospho-alpha-D-ribose 1-diphosphate (R02142, EC 2.4.2.8). Catalysed by hypoxanthine phosphoribosyltransferase: 109243011.
Xanthosine 5'-phosphate => Xanthosine. Xanthosine 5'-phosphate + H2O <=> Xanthosine + Orthophosphate (R02719, EC 3.1.3.5). Catalysed by 5'/3'-nucleotidase: 109207220, 109211432, 109212736, 109225645.
ATP => ADP. ATP + H2O <=> ADP + Orthophosphate (R00086, EC 3.6.1.15, 3.6.1.5). Catalysed by apyrase: 109219199; nucleoside-triphosphatase: 109231962; apyrase: 109213050, 109219741, 109233140, 109239449.
ATP => AMP. ATP + H2O <=> AMP + Diphosphate (R00087, EC 3.6.1.9). Catalysed by ectonucleotide pyrophosphatase/phosphodiesterase family member 1/3: 109228496, 109228497.
GTP => GDP. GTP + H2O <=> GDP + Orthophosphate (R00335, EC 3.6.1.5). Catalysed by apyrase: 109219199; apyrase: 109213050, 109219741, 109233140, 109239449.
GTP => GMP. GTP + H2O <=> GMP + Diphosphate (R00426, EC 3.6.1.9). Catalysed by ectonucleotide pyrophosphatase/phosphodiesterase family member 1/3: 109228496, 109228497.
UTP => UDP. UTP + H2O <=> UDP + Orthophosphate (R00159, EC 3.6.1.5). Catalysed by apyrase: 109219199; apyrase: 109213050, 109219741, 109233140, 109239449.
UTP => UMP. UTP + H2O <=> UMP + Diphosphate (R00662, EC 3.6.1.9). Catalysed by ectonucleotide pyrophosphatase/phosphodiesterase family member 1/3: 109228496, 109228497.
CTP => CMP. CTP + H2O <=> CMP + Diphosphate (R00515, EC 3.6.1.9). Catalysed by ectonucleotide pyrophosphatase/phosphodiesterase family member 1/3: 109228496, 109228497.
CTP => CDP. CTP + H2O <=> CDP + Orthophosphate (R00569, EC 3.6.1.5). Catalysed by apyrase: 109219199; apyrase: 109213050, 109219741, 109233140, 109239449.
XTP => Xanthosine 5'-phosphate. XTP + H2O <=> Xanthosine 5'-phosphate + Diphosphate (R02720, EC 3.6.1.66). Catalysed by XTP/dITP diphosphohydrolase: 109239419.
dIDP <=> dITP. ATP + dIDP <=> ADP + dITP (R03530, EC 2.7.4.6). Catalysed by nucleoside-diphosphate kinase: 109214531, 109224375, 109225672, 109237437, 109239259, 109243945.
dITP => 2'-Deoxyinosine 5'-phosphate. dITP + H2O <=> 2'-Deoxyinosine 5'-phosphate + Diphosphate (R03531, EC 3.6.1.66). Catalysed by XTP/dITP diphosphohydrolase: 109239419.
2'-Deoxyinosine 5'-phosphate => Deoxyinosine. 2'-Deoxyinosine 5'-phosphate + H2O <=> Deoxyinosine + Orthophosphate (R12958, EC 3.1.3.5, 3.1.3.89). Catalysed by 5'/3'-nucleotidase: 109207220, 109211432, 109212736, 109225645; 5'-deoxynucleotidase: 109220177, 109235284.
ITP => IDP. ITP + H2O <=> IDP + Orthophosphate (R00719, EC 3.6.1.5). Catalysed by apyrase: 109219199; apyrase: 109213050, 109219741, 109233140, 109239449.
IDP <=> ITP. ATP + IDP <=> ADP + ITP (R00722, EC 2.7.4.6). Catalysed by nucleoside-diphosphate kinase: 109214531, 109224375, 109225672, 109237437, 109239259, 109243945.
IDP => IMP. IDP + H2O <=> IMP + Orthophosphate (R00961, EC 3.6.1.5). Catalysed by apyrase: 109219199; apyrase: 109213050, 109219741, 109233140, 109239449.
dAMP <=> dADP. ATP + dAMP <=> ADP + dADP (R01547, EC 2.7.4.3). Catalysed by adenylate kinase: 109208725, 109213022, 109215457, 109222501, 109223190, 109229574, 109233445, 109239362, 109242102; adenylate kinase: 109233997, 109238326.
dAMP => Deoxyadenosine. dAMP + H2O <=> Deoxyadenosine + Orthophosphate (R02088, EC 3.1.3.5, 3.1.3.89). Catalysed by 5'/3'-nucleotidase: 109207220, 109211432, 109212736, 109225645; 5'-deoxynucleotidase: 109220177, 109235284.

Modules complete in this genome
Adenine ribonucleotide biosynthesis, IMP => ADP,ATP (M00049)
Guanine ribonucleotide biosynthesis, IMP => GDP,GTP (M00050)
Pyrimidine ribonucleotide biosynthesis, UMP => UDP/UTP,CDP/CTP (M00052)
Deoxyribonucleotide biosynthesis, ADP/GDP/CDP/UDP => dATP/dGTP/dCTP/dUTP (M00053)
Pyrimidine deoxyribonucleotide biosynthesis, UDP => dTTP (M00938)
